One subsystem of AGORA2 Mycobacterium abscessus 5S 0921, a genome-scale metabolic model of Mycobacterium abscessus 5S 0921, version 2.01: 17 reactions and 20 genes.
Reactions are grouped by the subsystem they have in other AGORA2 strains.

- 5 Methyltetrahydropteroyltri L glutamate + S-Adenosyl-L-homocysteine + H+ <=> S-Adenosyl-L-methionine + Tetrahydropteroyltri L glutamate in the cytoplasm. Methyltransferase (EC 2.1.1.-), encoded by HK06_RS01915.
- S-Adenosyl-L-homocysteine + H2O <=> Adenosine + L-homocysteine in the cytoplasm. Adenosylhomocysteinase (EC 3.3.1.1), encoded by HK06_RS07115.
- O-Acetyl-L-homoserine + Reduced thioredoxin + thiosulfate(2-) <=> Acetate + H+ + L-homocysteine + Sulfite + Oxidized thioredoxin in the cytoplasm. O-Acetyl-L-homoserine acetate-lyase (EC 2.5.1.49), encoded by HK06_RS03605 or HK06_RS06635.
- O-Acetyl-L-serine + Reduced thioredoxin + thiosulfate(2-) <=> Acetate + L-cysteine + H+ + Sulfite + Oxidized thioredoxin in the cytoplasm. cysteine synthase (Thiosulfate) (EC 2.5.1.47), encoded by HK06_RS20870.
- L-cysteine + H2O => Hydrogen sulfide + Ammonium + Pyruvate in the cytoplasm. Cysteine Desulfhydrase (EC 4.4.1.1), encoded by HK06_RS21225 or HK06_RS08935.
- O-Acetyl-L-homoserine + Hydrogen sulfide => Acetate + H+ + L-homocysteine in the cytoplasm. O-acetylhomoserine (thiol)-lyase (EC 2.5.1.49), encoded by 1001732.3.3847.peg or 1001732.3.4486.peg.
- L-homocysteine + L-serine => L-cystathionine + H2O in the cytoplasm. Cystathionine Beta-Synthase (EC 4.2.1.22), encoded by 1001732.3.1134_7.peg or 1001732.3.288_7.peg or 1001732.3.858_8.peg or 1001732.3.932_5.peg.
- L-cystathionine + H2O => 2-Oxobutanoate + L-cysteine + Ammonium in the cytoplasm. Cystathionine G-Lyase (EC 4.4.1.1), encoded by HK06_RS08935 or HK06_RS21225.
- 5-Methyltetrahydrofolate + L-homocysteine => H+ + L-methionine + 5,6,7,8-Tetrahydrofolate in the cytoplasm. Methionine Synthase (EC 2.1.1.13), encoded by 1001732.3.1664.peg.
- ATP + H2O + L-methionine => S-Adenosyl-L-methionine + phosphate + Diphosphate in the cytoplasm. Methionine Adenosyltransferase (EC 2.5.1.6), encoded by HK06_RS13765.
- L-Methionine Sulfoxide + Reduced thioredoxin <=> H2O + L-methionine + Oxidized thioredoxin in the cytoplasm. L-methionine-S-oxide reductase, reversible (EC 1.8.4.13, 1.8.4.14), encoded by HK06_RS25350.
- 5 Methyltetrahydropteroyltri L glutamate + L-homocysteine => L-methionine + Tetrahydropteroyltri L glutamate in the cytoplasm. 5 methyltetrahydropteroyltriglutamate homocysteine S methyltransferase (EC 2.1.1.14), encoded by 1001732.3.4837_18.peg.
- O-Acetyl-L-serine + Hydrogen sulfide => Acetate + L-cysteine + H+ in the cytoplasm. cysteine synthase (EC 2.5.1.47), encoded by 1001732.3.1134_7.peg or 1001732.3.288_7.peg or 1001732.3.858_8.peg or 1001732.3.932_5.peg.
- Hydrogen sulfide + O-Succinyl-L-homoserine => H+ + L-homocysteine + Succinate in the cytoplasm. O-succinylhomoserine lyase (H2S), irreversible (EC 4.2.99.9), encoded by HK06_RS03605 or HK06_RS06635.
- Acetyl-CoA + L-homoserine <=> O-Acetyl-L-homoserine + CoA in the cytoplasm. homoserine O-trans-acetylase (EC 2.3.1.31), encoded by 1001732.3.3848.peg.
- Phosphoadenosine phosphosulfate + Reduced thioredoxin => 2 H+ + adenosine 3,5-bismonophosphate(4-) + Sulfite + Oxidized thioredoxin in the cytoplasm. RE3009C, encoded by HK06_RS18890 and HK06_RS18890.
- Acetyl-CoA + L-serine => O-Acetyl-L-serine + CoA in the cytoplasm. Serine acetyltransferase (EC 2.3.1.30), encoded by 1001732.3.3463_4.peg.

Genes: HK06_RS01915, HK06_RS07115, 1001732.3.3847.peg, 1001732.3.4486.peg, HK06_RS03605, HK06_RS06635, HK06_RS21225, HK06_RS08935, 1001732.3.1134_7.peg, 1001732.3.288_7.peg, 1001732.3.858_8.peg, 1001732.3.932_5.peg, HK06_RS20870, 1001732.3.3848.peg, HK06_RS13765, 1001732.3.1664.peg, HK06_RS25350, 1001732.3.4837_18.peg, HK06_RS18890, 1001732.3.3463_4.peg

Subsystem: Methionine and cysteine metabolism